Nostoc-punctiforme (paromita98/RECONSTRUCTION-OF-GENOME-SCALE-METABOLIC-MODEL): rosmarinic acid biosynthesis I
Organism: Nostoc punctiforme
13 reactions and 4 genes.

1. L-Tryptophan:2-oxoglutarate aminotransferase, EC 2.6.1.1, 2.6.1.57, 2.6.1.27
   2-Oxoglutarate + L-Tryptophan <=> L-Glutamate + Indolepyruvate  (cytosol)
   Genes: NC_010628_1_241149_239992

2. 5-Hydroxy-L-tryptophan:2-oxoglutarate aminotransferase, EC 2.6.1.1, 2.6.1.57, 2.6.1.27
   2-Oxoglutarate + 5-Hydroxy-L-tryptophan <=> L-Glutamate + 5-Hydroxyindolepyruvate  (cytosol)
   Genes: NC_010628_1_241149_239992

3. L-phenylalanine ammonia-lyase (trans-cinnamate-forming), EC 4.3.1.25, 4.3.1.24
   L-Phenylalanine => NH3 + (E)-Cinnamate  (cytosol)
   Genes: NC_010628_1_2512800_2511094

4. trans-Cinnamate:CoA ligase (AMP-forming), EC 6.2.1.12
   ATP + CoA + (E)-Cinnamate => PPi + H+ + AMP + Cinnamoyl-CoA  (cytosol)

5. Phenyllactate:NAD+ oxidoreductase, EC 1.1.1.110, 1.1.1.222
   NAD + PLCT <=> H+ + NADH + Phenylpyruvate  (cytosol)
   Genes: NC_010628_1_3142338_3143318

6. Phenyllactate:NADP+ oxidoreductase, EC 1.1.1.110, 1.1.1.222
   NADP + PLCT <=> H+ + NADPH + Phenylpyruvate  (cytosol)
   Genes: NC_010628_1_3142338_3143318

7. 4-Coumarate:CoA ligase (AMP-forming), EC 6.2.1.12
   ATP + CoA + 4-Coumarate => PPi + H+ + AMP + 4-Coumaroyl-CoA  (cytosol)

8. Caffeate:CoA ligase (AMP-forming), EC 6.2.1.12
   ATP + CoA + Caffeate => PPi + H+ + AMP + Caffeoyl-CoA  (cytosol)

9. Ferulate:CoA ligase (AMP-forming), EC 6.2.1.34
   ATP + CoA + Ferulate => PPi + H+ + AMP + Feruloyl-CoA  (cytosol)
   Genes: NC_010628_1_2510870_2509419

10. Sinapate:CoA ligase (AMP-forming), EC 6.2.1.12
   ATP + CoA + Sinapate => PPi + H+ + AMP + Sinapoyl-CoA  (cytosol)

11. 4-hydroxyphenyllactate:NAD+ oxidoreductase, EC 1.1.1.110, 1.1.1.222
   NAD + HPL <=> H+ + NADH + p-hydroxyphenylpyruvate  (cytosol)
   Genes: NC_010628_1_3142338_3143318

12. 4-Hydroxyphenyllactate:NADP+ oxidoreductase, EC 1.1.1.110, 1.1.1.222
   NADP + HPL <=> H+ + NADPH + p-hydroxyphenylpyruvate  (cytosol)
   Genes: NC_010628_1_3142338_3143318

13. 4-coumarate:CoA ligase (AMP-forming), EC 6.2.1.12
   ATP + CoA + 5-Hydroxyferulate => PPi + AMP + 5-Hydroxyferuloyl-CoA  (cytosol)

Genes: NC_010628_1_241149_239992, NC_010628_1_2512800_2511094, NC_010628_1_3142338_3143318, NC_010628_1_2510870_2509419